AGORA2 Escherichia coli TW06591: Nitrogen metabolism
Organism: Escherichia coli TW06591
6 reactions and 3 genes.

reaction | equation | compartment | EC | gene rule | PMID
carbamate hydro-lyase | Cyanate + H2O → Carbamate | cytosol | 4.2.1.104 | ECTW06591_RS24490 | -
carbamate hydro-lyase | Carbamate + 2 H+ ⇌ CO2 + Ammonium | cytosol | 4.2.1.104 | ECTW06591_RS24490 | -
Cyanate C-N-lyase | Cyanate + H+ + Bicarbonate ⇌ Carbamate + CO2 | cytosol | - | ECTW06591_RS24490 | -
nitric oxide dioxygenase | NADH + 2 Nitric oxide + 2 O2 → H+ + NAD+ + 2 Nitrate | cytosol | 1.14.12.17 | 1005515.3.3186_88.peg | -
nitric oxide dioxygenase | NADPH + 2 Nitric oxide + 2 O2 → H+ + NADP+ + 2 Nitrate | cytosol | 1.14.12.17 | 1005515.3.3186_88.peg | -
Ureidoglycolate hydrolase | H2O + 2 H+ + (-)-Ureidoglycolate → CO2 + glyoxylate + 2 Ammonium | cytosol | 3.5.3.19 | ECTW06591_RS23630 | -